One subsystem of KBase model GCF_000215975.1, a genome-scale metabolic model of Thermodesulfobacterium geofontis OPF15: 7 reactions and 6 genes.
The model file names no subsystems; reactions are grouped by the subsystem or pathway that their identifiers have in BiGG, VMH, KEGG or MetaCyc, so a group may be only a fragment of its pathway.

reaction | equation | compartment | EC | gene rule | PMID
UDP-N-acetylmuramate:NADP+ oxidoreductase | NADP + UDP-MurNAc <=> NADPH + H+ + UDP-N-acetylglucosamine enolpyruvate | cytosol | 1.1.1.158, 1.3.1.98 | TOPB45_RS04865 | -
Phosphoenolpyruvate:UDP-N-acetyl-D-glucosamine 1-carboxyvinyl-transferase | UDP-N-acetylglucosamine + Phosphoenolpyruvate <=> Phosphate + UDP-N-acetylglucosamine enolpyruvate | cytosol | 2.5.1.7 | TOPB45_RS04360 | -
chitobiose N-acetylglucosaminohydrolase | H2O + Chitobiose => 2 N-Acetyl-D-glucosamine | cytosol | 3.2.1.52 | TOPB45_RS01205 | -
Acetyl-CoA:D-glucosamine-1-phosphate N-acetyltransferase | Acetyl-CoA + D-Glucosamine1-phosphate => CoA + H+ + N-Acetyl-D-glucosamine1-phosphate | cytosol | 2.3.1.157 | TOPB45_RS01340 | -
UTP:N-acetyl-alpha-D-glucosamine-1-phosphate uridylyltransferase | UTP + N-Acetyl-D-glucosamine1-phosphate <=> PPi + UDP-N-acetylglucosamine | cytosol | 2.7.7.23 | TOPB45_RS01340 | -
UDP-N-acetyl-D-glucosamine 4-epimerase | UDP-N-acetylglucosamine <=> UDP-N-acetyl-D-galactosamine | cytosol | 5.1.3.2, 5.1.3.7 | TOPB45_RS02085 | -
D-Glucosamine 1-phosphate 1,6-phosphomutase | D-Glucosamine1-phosphate <=> D-Glucosamine phosphate | cytosol | 5.4.2.10 | TOPB45_RS07060 | -

Genes: TOPB45_RS02085, TOPB45_RS04865, TOPB45_RS04360, TOPB45_RS01205, TOPB45_RS01340, TOPB45_RS07060

Subsystem: Amino sugar and nucleotide sugar metabolism